A KEGG organism pathway
Organism: Burkholderia vietnamiensis LMG 10929 (Prokaryotes > Bacteria > Betaproteobacteria > Burkholderia)
The steps and any description are KEGG's general ones. This genome's genes are matched to them by orthology.

Reactions
- Feruloyl-CoA => 4-Hydroxy-3-methoxyphenyl-beta-hydroxypropanoyl-CoA. Feruloyl-CoA + H2O <=> 4-Hydroxy-3-methoxyphenyl-beta-hydroxypropanoyl-CoA (R05772, EC 4.1.2.61). Catalysed by feruloyl-CoA hydratase/lyase: AK36_4870.
- 4-Hydroxy-3-methoxyphenyl-beta-hydroxypropanoyl-CoA <=> 4-Hydroxy-3-methoxy-benzaldehyde + Acetyl-CoA (R05773, EC 4.1.2.61). Catalysed by feruloyl-CoA hydratase/lyase: AK36_4870.

Name of this pathway: Biosynthesis of various alkaloids - Burkholderia vietnamiensis LMG 10929
KEGG pathway bve00996
Class: Metabolism > Biosynthesis of other secondary metabolites
